A KEGG organism pathway
Organism: Haemophilus influenzae F3047 (nontypeable) (Prokaryotes > Bacteria > other Gammaproteobacteria > Haemophilus)
Derived from the reference map by orthology, which does not show that the pathway is active here.

[Reaction sequence 1]
Step 1: Oxaloacetate => Phosphoenolpyruvate. ATP + Oxaloacetate <=> ADP + Phosphoenolpyruvate + CO2 (R00341, EC 4.1.1.49). Catalysed by phosphoenolpyruvate carboxykinase (ATP): HICON_05950.
Step 2: Phosphoenolpyruvate <=> 2-Phospho-D-glycerate. 2-Phospho-D-glycerate <=> Phosphoenolpyruvate + H2O (R00658, EC 4.2.1.11). Catalysed by enolase 1/2/3: HICON_04680.
Step 3: 2-Phospho-D-glycerate <=> 3-Phospho-D-glycerate (R01518, EC 5.4.2.11). Catalysed by 2,3-bisphosphoglycerate-dependent phosphoglycerate mutase: HICON_06430.
Step 4: 3-Phospho-D-glycerate <=> 3-Phospho-D-glyceroyl phosphate. ATP + 3-Phospho-D-glycerate <=> ADP + 3-Phospho-D-glyceroyl phosphate (R01512, EC 2.7.2.3). Catalysed by phosphoglycerate kinase: HICON_08940.
Step 5: 3-Phospho-D-glyceroyl phosphate <=> D-Glyceraldehyde 3-phosphate. D-Glyceraldehyde 3-phosphate + Orthophosphate + NAD+ <=> 3-Phospho-D-glyceroyl phosphate + NADH + H+ (R01061, EC 1.2.1.12). Catalysed by glyceraldehyde 3-phosphate dehydrogenase (phosphorylating): HICON_02840.
Step 6: D-Glyceraldehyde 3-phosphate <=> Glycerone phosphate (R01015, EC 5.3.1.1). Catalysed by triosephosphate isomerase (TIM): HICON_08100.
Step 7: Glycerone phosphate + D-Glyceraldehyde 3-phosphate <=> D-Fructose 1,6-bisphosphate. D-Fructose 1,6-bisphosphate <=> Glycerone phosphate + D-Glyceraldehyde 3-phosphate (R01068, EC 4.1.2.13). Catalysed by fructose-bisphosphate aldolase, class II: HICON_08950.
Step 8: D-Fructose 1,6-bisphosphate => D-Fructose 6-phosphate. D-Fructose 1,6-bisphosphate + H2O <=> D-Fructose 6-phosphate + Orthophosphate (R00762, EC 3.1.3.11). Catalysed by fructose-1,6-bisphosphatase II: HICON_08220; fructose-1,6-bisphosphatase I: HICON_00780.

[Reaction sequence 2]
Step 1: Pyruvate + Thiamin diphosphate => 2-(alpha-Hydroxyethyl)thiamine diphosphate. Pyruvate + Thiamin diphosphate <=> 2-(alpha-Hydroxyethyl)thiamine diphosphate + CO2 (R00014, EC 1.2.4.1). Catalysed by pyruvate dehydrogenase E1 component: HICON_14680.
Step 2: 2-(alpha-Hydroxyethyl)thiamine diphosphate + Enzyme N6-(lipoyl)lysine <=> [Dihydrolipoyllysine-residue acetyltransferase] S-acetyldihydrolipoyllysine + Thiamin diphosphate (R03270, EC 1.2.4.1). Catalysed by pyruvate dehydrogenase E1 component: HICON_14680.
Step 3: [Dihydrolipoyllysine-residue acetyltransferase] S-acetyldihydrolipoyllysine <=> Acetyl-CoA + Enzyme N6-(dihydrolipoyl)lysine. Acetyl-CoA + Enzyme N6-(dihydrolipoyl)lysine <=> CoA + [Dihydrolipoyllysine-residue acetyltransferase] S-acetyldihydrolipoyllysine (R02569, EC 2.3.1.12). Catalysed by pyruvate dehydrogenase E2 component (dihydrolipoyllysine-residue acetyltransferase): HICON_14670.
  Alternative to steps 1-3: Pyruvate => Acetyl-CoA. Pyruvate + CoA + NAD+ <=> Acetyl-CoA + CO2 + NADH + H+ (R00209, EC 1.2.1.104). Catalysed by pyruvate dehydrogenase E1 component: HICON_14680; dihydrolipoyl dehydrogenase: HICON_14660; pyruvate dehydrogenase E2 component (dihydrolipoyllysine-residue acetyltransferase): HICON_14670.
Step 4: Enzyme N6-(dihydrolipoyl)lysine <=> Enzyme N6-(lipoyl)lysine. Enzyme N6-(dihydrolipoyl)lysine + NAD+ <=> Enzyme N6-(lipoyl)lysine + NADH + H+ (R07618, EC 1.8.1.4). Catalysed by dihydrolipoyl dehydrogenase: HICON_14660.

[Reaction sequence 3 (genes listed for only part of it)]
Step 1: alpha-D-Glucose => alpha-D-Glucose 6-phosphate. Reaction R01786 or R02189 or R09085. No gene is listed for this step.
Step 2: alpha-D-Glucose 6-phosphate <=> D-Fructose 6-phosphate (R13199, EC 5.3.1.9). Catalysed by glucose-6-phosphate isomerase: HICON_00110.
Step 3: D-Fructose 6-phosphate => D-Fructose 1,6-bisphosphate. ATP + D-Fructose 6-phosphate <=> ADP + D-Fructose 1,6-bisphosphate (R00756, EC 2.7.1.11). Catalysed by 6-phosphofructokinase 1: HICON_04180.
Step 4: D-Fructose 1,6-bisphosphate <=> Glycerone phosphate + D-Glyceraldehyde 3-phosphate. Reaction R01068 (HICON_08950), as in step 7 of reaction sequence 1.
Step 5: Glycerone phosphate <=> D-Glyceraldehyde 3-phosphate. Reaction R01015 (HICON_08100), as in step 6 of reaction sequence 1.
Step 6: D-Glyceraldehyde 3-phosphate <=> 3-Phospho-D-glyceroyl phosphate. Reaction R01061 (HICON_02840), as in step 5 of reaction sequence 1.
Step 7: 3-Phospho-D-glyceroyl phosphate <=> 3-Phospho-D-glycerate. Reaction R01512 (HICON_08940), as in step 4 of reaction sequence 1.
Step 8: 3-Phospho-D-glycerate <=> 2-Phospho-D-glycerate. Reaction R01518 (HICON_06430), as in step 3 of reaction sequence 1.
Step 9: 2-Phospho-D-glycerate <=> Phosphoenolpyruvate. Reaction R00658 (HICON_04680), as in step 2 of reaction sequence 1.
Step 10: Phosphoenolpyruvate => Pyruvate. ATP + Pyruvate <=> ADP + Phosphoenolpyruvate (R00200, EC 2.7.1.40). Catalysed by pyruvate kinase: HICON_00080.

[Further reactions]
  alpha-D-Glucose <=> beta-D-Glucose (R01602, EC 5.1.3.3). Catalysed by aldose 1-epimerase: HICON_05860.
  alpha-D-Glucose 6-phosphate <=> beta-D-Glucose 6-phosphate (R02739, EC 5.1.3.15, 5.3.1.9). Catalysed by glucose-6-phosphate 1-epimerase: HICON_17760; glucose-6-phosphate isomerase: HICON_00110.
  alpha-D-Glucose 6-phosphate <=> beta-D-Fructose 6-phosphate (R02740, EC 5.3.1.9). Catalysed by glucose-6-phosphate isomerase: HICON_00110.
  D-Glucose => alpha-D-Glucose 6-phosphate. Protein N(pi)-phospho-L-histidine + D-Glucose <=> Protein histidine + alpha-D-Glucose 6-phosphate (R02738, EC 2.7.1.199). Catalysed by sugar PTS system EIIA component: HICON_13780.
  Salicin => Salicin 6-phosphate. Protein N(pi)-phospho-L-histidine + Salicin <=> Protein histidine + Salicin 6-phosphate (R04394, EC 2.7.1.-). Catalysed by sugar PTS system EIIA component: HICON_13780.
  Arbutin => Arbutin 6-phosphate. Protein N(pi)-phospho-L-histidine + Arbutin <=> Protein histidine + Arbutin 6-phosphate (R05132, EC 2.7.1.-). Catalysed by sugar PTS system EIIA component: HICON_13780.

Name of this pathway: Glycolysis / Gluconeogenesis - Haemophilus influenzae F3047 (nontypeable)
KEGG pathway hil00010
Class: Metabolism > Carbohydrate metabolism

[Modules complete in this genome]
  Glycolysis, core module involving three-carbon compounds (M00002)
  Gluconeogenesis, oxaloacetate => fructose-6P (M00003)
  Pyruvate oxidation, pyruvate => acetyl-CoA (M00307)
